1262952.0 (lanl/friendlyNets): One carbon pool by folate
Organism: Ruminococcus sp. CAG:177
9 reactions and 6 genes.
The model file names no subsystems; reactions are grouped by the subsystem or pathway that their identifiers have in BiGG, VMH, KEGG or MetaCyc, so a group may be only a fragment of its pathway.

- NADP + 5-10-Methylenetetrahydrofolate ⇌ 5-10-Methenyltetrahydrofolate + NADPH in the cytosol. 5,10-methylenetetrahydrofolate:NADP+ oxidoreductase (EC 1.5.1.5), encoded by CDB41450.1.
- H2O + 5-10-Methenyltetrahydrofolate ⇌ H+ + 10-Formyltetrahydrofolate in the cytosol. 5,10-Methenyltetrahydrofolate 5-hydrolase(decyclizing) (EC 3.5.4.9), encoded by CDB41450.1.
- N-Formyl-GAR + 2 H+ + Tetrahydrofolate ⇌ GAR + H2O + 5-10-Methenyltetrahydrofolate in the cytosol. rxn03005 (EC 2.1.2.2), encoded by CDB41553.1.
- H2O + 5-10-Methenyltetrahydrofolate ⇌ H+ + 5-Formyltetrahydrofolate in the cytosol. S-Aminomethyldihydrolipoylprotein:(6S)-tetrahydrofolate aminomethyltransferase (ammonia-forming) (EC 2.1.2.10), encoded by CDB42358.1.
- 5-Formyltetrahydrofolate + ATP → ADP + Phosphate + 5-10-Methenyltetrahydrofolate in the cytosol. 5-Formyltetrahydrofolate cyclo-ligase (ADP-forming) (EC 6.3.3.2), encoded by CDB42220.1.
- ATP + Formate + Tetrahydrofolate → ADP + Phosphate + 10-Formyltetrahydrofolate in the cytosol. Formate:tetrahydrofolate ligase (ADP-forming) (EC 6.3.4.3), encoded by CDB41603.1.
- NADP + Tetrahydrofolate ⇌ NADPH + H+ + Dihydrofolate in the cytosol. 5,6,7,8-Tetrahydrofolate:NADP+ oxidoreductase (EC 1.5.1.3), encoded by CDB42837.1.
- Dihydrofolate + NADP ⇌ Folate + NADPH + H+ in the cytosol. Dihydrofolate:NADP+ oxidoreductase (EC 1.5.1.3), encoded by CDB42837.1.
- NADH + H+ + 5-10-Methylenetetrahydrofolate → NAD + 5-Methyltetrahydrofolate in the cytosol. 5-methyltetrahydrofolate:NAD+ oxidoreductase (EC 1.5.1.20), no gene assigned.

Genes: CDB41450.1, CDB42220.1, CDB41603.1, CDB41553.1, CDB42358.1, CDB42837.1